Fatty acid oxidation in Enterococcus faecium EnGen0376
Subsystem of AGORA2 Enterococcus faecium EnGen0376, a genome-scale metabolic model of Enterococcus faecium EnGen0376, version 2.01. It holds 3 reactions and 5 genes.

1. O-Acylcarnitine acylhydrolase
   H2O + O-Acylcarnitine <=> R total + L-Carnitine + H+  (cytosol)
   Genes: I576_RS16710

2. Acetyl Coenzyme A Acp Transacylase, EC 2.3.1.38
   acyl carrier protein + Acetyl-CoA <=> Acetyl-ACP + CoA  (cytosol)
   Genes: I576_RS07370 and I576_RS07350

3. Palmitoyl-CoA:retinol O-acyltransferase
   O2 + Palmitoyl-CoA (n-C16:0CoA) + All-trans-Retinol => Retinyl Palmitate + CoA + H2O  (cytosol)
   Genes: pta or I576_RS05980

Genes: I576_RS16710, I576_RS07370, I576_RS07350, pta, I576_RS05980